AGORA2 Campylobacter jejuni subsp jejuni NW: Pentose and glucuronate interconversions
Organism: Campylobacter jejuni subsp jejuni NW
8 reactions and 11 genes.

1. arabinose-5-phosphate isomerase, EC 5.3.1.13
   D-ribulose 5-phosphate(2-) <=> D-Arabinose 5-phosphate  (cytosol)
   Genes: KW1_RS06985
   MetaNetX MNXR300

2. altronate hydrolase, EC 4.2.1.7
   D-Altronate => 2-Dehydro-3-deoxy-D-gluconate + H2O  (cytosol)
   Genes: WP_002837600.1 or WP_002779462.1
   MetaNetX MNXR686

3. 2-dehydro-3-deoxygluconokinase, EC 2.7.1.178, 2.7.1.45
   2-Dehydro-3-deoxy-D-gluconate + ATP => 2-Dehydro-3-deoxy-D-gluconate 6-phosphate + ADP + H+  (cytosol)
   Genes: KW1_RS07670

4. D ribose aldose ketose isomerase
   D-ribose <=> D-ribulose  (cytosol)
   Genes: KW1_RS02200
   MetaNetX MNXR71594

5. ATP:D-galacturonate 1-phosphotransferase
   ATP + D-Galacturonate <=> ADP + D-Galacturonate 1-phosphate  (cytosol)
   Genes: WP_002867275.1

6. L-ribulose-5-phosphate 3-epimerase, EC 5.1.3.22, 5.-.-.-
   L-Ribulose 5-phosphate <=> L-Xylulose 5-phosphate  (cytosol)
   Genes: 1093788.3.971_38.peg
   MetaNetX MNXR5347

7. UDPglucoseNAD+ oxidoreductase, EC 1.1.1.22
   H2O + 2 NAD+ + UDPglucose <=> 3 H+ + 2 NADH + UDP-D-glucuronate  (cytosol)
   Genes: KW1_RS05730 or WP_002867405.1
   MetaNetX MNXR70030

8. xylose isomerase, EC 5.3.1.5
   aldehydo-D-xylose <=> D-xylulose  (cytosol)
   Genes: KW1_RS01075 or WP_002860682.1
   MetaNetX MNXR93714